bin_010 (David-Lee86/min-com-choc): CDP-diacylglycerol biosynthesis I
Organism: an organism or community that the file does not name
4 reactions and 7 genes.

- glycerone phosphate + NAD(P)H + H+ => sn-glycerol 3-phosphate + NAD(P)+ in the cytosol. sn-Glycerol-3-phosphate:NAD+ 2-oxidoreductase, encoded by bin_010_contig26_179062_179808_+.
- an acyl-CoA + sn-glycerol 3-phosphate => a 2-lysophosphatidate + coenzyme A in the cytosol. stearoyl-glycerol-3-phosphate O-acyltransferase, encoded by (bin_010_contig34_67372_68478_+) or (bin_010_contig13_247472_248320_-).
- an acyl-CoA + a 2-lysophosphatidate => a phosphatidate + coenzyme A in the cytosol. 1-acyl-sn-glycero-3-phosphate acyltransferase, encoded by (bin_010_contig13_266127_266960_+) or (bin_010_contig18_171406_172413_+).
- CTP + a phosphatidate + H+ => a CDP-diacylglycerol + diphosphate in the cytosol. CDP diglyceride pyrophosphorylase, encoded by (bin_010_contig13_147846_148097_+) or (bin_010_contig13_147270_147809_+).

Genes: bin_010_contig13_266127_266960_+, bin_010_contig18_171406_172413_+, bin_010_contig34_67372_68478_+, bin_010_contig13_247472_248320_-, bin_010_contig26_179062_179808_+, bin_010_contig13_147846_148097_+, bin_010_contig13_147270_147809_+